lane122s000607_bin.2.p (franciscozorrilla/soil_auxo): Vitamins and Cofactor Biosynthesis
Organism: an organism or community that the file does not name
3 reactions and 3 genes.
The model file names no subsystems; reactions are grouped by the subsystem or pathway that their identifiers have in BiGG, VMH, KEGG or MetaCyc, so a group may be only a fragment of its pathway.

1. Acyl Carrier Protein Synthase (ACPS), EC 3.6.1.-
   CoA + H2O -> 2 H+ + Pantetheine 4'-phosphate + Adenosine 3',5'-bisphosphate  (cytosol)
   Genes: NODE_16_length_5050_cov_1_528856_2
   KEGG R10747; MetaNetX MNXR95402

2. 5,10-methylenetetrahydrofolate reductase (FADH2) (MTHFR), EC 1.7.99.5
   FADH2 + H+ + 5,10-Methylenetetrahydrofolate -> 5-Methyltetrahydrofolate + FAD  (cytosol)
   Genes: NODE_701_length_516_cov_1_271071_1
   MetaNetX MNXR101753

3. Phosphopantothenate-cysteine ligase (PPNCL), EC 6.3.2.5
   D-4'-Phosphopantothenate + CTP + L-Cysteine -> N-((R)-4-Phosphopantothenoyl)-L-cysteine + CDP + H+ + Phosphate  (cytosol)
   Genes: NODE_590_length_966_cov_1_430821_1
   MetaNetX MNXR103118